filtered-Reactions.tbl (DriesClose/Validation-PaRMMoSaHN): acetylene degradation
Organism: an organism or community that the file does not name
19 reactions and 8 genes.

- Phosphate + Acetyl-CoA <-> CoA + Acetylphosphate in the cytosol. acetyl-CoA:phosphate acetyltransferase (EC 2.3.1.8), encoded by EABAIN_08950. KEGG R00230; MetaNetX MNXR103319.
- ATP + Acetate <-> ADP + Acetylphosphate in the cytosol. ATP:acetate phosphotransferase (EC 2.7.2.1), encoded by EABAIN_11190 or EABAIN_11195. KEGG R00315; MetaNetX MNXR95269.
- NAD + Ethanol <-> H+ + NADH + Acetaldehyde in the cytosol. Ethanol:NAD+ oxidoreductase (EC 1.1.1.1), encoded by EABAIN_11850. KEGG R00754; MetaNetX MNXR95725.
- NAD + Glycerol <-> H+ + NADH + D-Glyceraldehyde in the cytosol. Glycerol:NAD+ oxidoreductase (EC 1.1.1.1), encoded by EABAIN_01540 or EABAIN_01890 or EABAIN_06590 or EABAIN_10490 or EABAIN_11850. KEGG R01036; MetaNetX MNXR95709.
- NAD + Retinol <-> H+ + NADH + Retinal in the cytosol. Retinol:NAD+ oxidoreductase (EC 1.1.1.1), encoded by EABAIN_11850. KEGG R02124; MetaNetX MNXR103439.
- H+ + NADH + Propanal <-> NAD + Optal in the cytosol. Propane-1,3-diol:NAD+ 1-oxidoreductase (EC 1.1.1.1), encoded by EABAIN_11850. KEGG R02377; MetaNetX MNXR95727.
- NAD + 2-phenylethanol <-> H+ + NADH + alpha-Tolualdehyde in the cytosol. Phenylethylalcohol:NAD+ oxidoreductase (EC 1.1.1.1), encoded by EABAIN_11850. KEGG R02611; MetaNetX MNXR95722.
- NAD + Tyrosol <-> H+ + NADH + 4-Hydroxyphenylacetaldehyde in the cytosol. 4-Hydroxyphenylethanol:NAD+ oxidoreductase (EC 1.1.1.1), encoded by EABAIN_11850. KEGG R04304; MetaNetX MNXR108795.
- NAD + 5beta-Cholestane-3alpha,7alpha,26-triol <-> H+ + NADH + 3alpha,7alpha-Dihydroxy-5beta-cholestan-26-al in the cytosol. rxn03282 (EC 1.1.1.1), encoded by EABAIN_11850. KEGG R04805; MetaNetX MNXR109129.
- NAD + 3,4-Dihydroxyphenylethyleneglycol <-> H+ + NADH + 3,4-Dihydroxymandelaldehyde in the cytosol. 3,4-Dihydroxyphenylethyleneglycol:NAD+ oxidoreductase (EC 1.1.1.1), encoded by EABAIN_11850. KEGG R04880; MetaNetX MNXR94833.
- NAD + Isoamyl alcohol <-> H+ + NADH + 3-Methylbutanal in the cytosol. 3-Methylbutanol:NAD(P) oxidoreductase (EC 1.1.1.1), encoded by EABAIN_11850. MetaNetX MNXR95720.
- NAD + 1-Naphthalenemethanol <-> H+ + NADH + 1-Naphthaldehyde in the cytosol. 1-hydroxymethylnaphthalene:NAD+ oxidoreductase (EC 1.1.1.1), encoded by EABAIN_11850. KEGG R06917; MetaNetX MNXR110642.
- NAD + (2-Naphthyl)methanol <-> H+ + NADH + 2-Naphthaldehyde in the cytosol. (2-naphthyl)methanol:NAD+ oxidoreductase (EC 1.1.1.1), encoded by EABAIN_11850. KEGG R06927; MetaNetX MNXR110652.
- H+ + NADH + Chloral hydrate -> H2O + NAD + Trichloroethanol in the cytosol. Trichloroethanol:NAD+ oxidoreductase (EC 1.1.1.1), encoded by EABAIN_11850. KEGG R07105; MetaNetX MNXR110813.
- H+ + NADH + Aldophosphamide <-> NAD + Alcophosphamide in the cytosol. alcophosphamide:NAD+ oxidoreductase (EC 1.1.1.1), encoded by EABAIN_11850. KEGG R08281; MetaNetX MNXR111836.
- NAD + 2-Phenyl-1,3-propanediol monocarbamate <-> H+ + NADH + 3-Carbamoyl-2-phenylpropionaldehyde in the cytosol. 2-phenyl-1,3-propanediol monocarbamate:NAD+ oxidoreductase (EC 1.1.1.1), encoded by EABAIN_11850. KEGG R08306; MetaNetX MNXR111858.
- NAD + 4-Hydroxy-5-phenyltetrahydro-1,3-oxazin-2-one <-> H+ + NADH + 5-Phenyl-1,3-oxazinane-2,4-dione in the cytosol. 4-hydroxy-5-phenyltetrahydro-1,3-oxazin-2-one:NAD+ oxidoreductase (EC 1.1.1.1), encoded by EABAIN_11850. KEGG R08310; MetaNetX MNXR111862.
- NAD + trans-3-Chloro-2-propene-1-ol <-> H+ + NADH + 3-Chloroallyl aldehyde in the cytosol. trans-3-Chloro-2-propene-1-ol:NAD+ oxidoreductase (EC 1.1.1.1), encoded by EABAIN_11850. KEGG R05233; MetaNetX MNXR109409.
- NAD + cis-3-Chloro-2-propene-1-ol <-> H+ + NADH + cis-3-Chloroallyl aldehyde in the cytosol. cis-3-Chloro-2-propene-1-ol:NAD+ oxidoreductase (EC 1.1.1.1), encoded by EABAIN_11850. KEGG R05234; MetaNetX MNXR109410.

Genes: EABAIN_08950, EABAIN_11190, EABAIN_11195, EABAIN_11850, EABAIN_01540, EABAIN_01890, EABAIN_06590, EABAIN_10490